TCA cycle variation IV in an organism or community that the file does not name
Subsystem of ViNE_precursor (diCenzo-GC/ViNE_Reconstruction), a genome-scale metabolic model of an organism or community that the file does not name. It holds 28 reactions and 56 genes.

- Leave_2-KETOGLUTARATE + Leave_L-ASPARTATE ⇌ Leave_GLT + Leave_OXALACETIC_ACID in the C. aspartate transaminase, encoded by Leave_MtrunA17Chr3g0139821 or Leave_MtrunA17Chr1g0149721 or Leave_MtrunA17Chr7g0267911 or Leave_MtrunA17Chr3g0114831 or Leave_MtrunA17Chr4g0005811 or Leave_MtrunA17Chr4g0041351.
- Leave_2-KETOGLUTARATE + Leave_L-ASPARTATE ⇌ Leave_GLT + Leave_OXALACETIC_ACID in the H. aspartate transaminase, encoded by Leave_MtrunA17Chr3g0139821 or Leave_MtrunA17Chr1g0149721 or Leave_MtrunA17Chr7g0267911 or Leave_MtrunA17Chr3g0114831 or Leave_MtrunA17Chr4g0005811 or Leave_MtrunA17Chr8g0382671 or Leave_MtrunA17Chr4g0041351.
- Leave_2-KETOGLUTARATE + Leave_L-ASPARTATE ⇌ Leave_OXALACETIC_ACID + Leave_GLT in the M. aspartate transaminase, encoded by Leave_MtrunA17Chr3g0139821 or Leave_MtrunA17Chr4g0041371 or Leave_MtrunA17Chr1g0149721 or Leave_MtrunA17Chr7g0267911 or Leave_MtrunA17Chr3g0114831 or Leave_MtrunA17Chr4g0005811 or Leave_MtrunA17Chr4g0041351.
- Leave_2-KETOGLUTARATE + Leave_L-ASPARTATE ⇌ Leave_GLT + Leave_OXALACETIC_ACID in the compartment X. aspartate transaminase, encoded by Leave_MtrunA17Chr3g0139821 or Leave_MtrunA17Chr1g0149721 or Leave_MtrunA17Chr7g0267911 or Leave_MtrunA17Chr3g0114831 or Leave_MtrunA17Chr4g0005811 or Leave_MtrunA17Chr4g0041351.
- Root_L-ASPARTATE + Root_2-KETOGLUTARATE ⇌ Root_GLT + Root_OXALACETIC_ACID in the C. aspartate transaminase, encoded by Root_MtrunA17Chr3g0139821 or Root_MtrunA17Chr1g0149721 or Root_MtrunA17Chr7g0267911 or Root_MtrunA17Chr3g0114831 or Root_MtrunA17Chr4g0005811 or Root_MtrunA17Chr4g0041351.
- Root_2-KETOGLUTARATE + Root_L-ASPARTATE ⇌ Root_GLT + Root_OXALACETIC_ACID in the H. aspartate transaminase, encoded by Root_MtrunA17Chr3g0139821 or Root_MtrunA17Chr1g0149721 or Root_MtrunA17Chr7g0267911 or Root_MtrunA17Chr3g0114831 or Root_MtrunA17Chr4g0005811 or Root_MtrunA17Chr8g0382671 or Root_MtrunA17Chr4g0041351.
- Root_2-KETOGLUTARATE + Root_L-ASPARTATE ⇌ Root_OXALACETIC_ACID + Root_GLT in the M. aspartate transaminase, encoded by Root_MtrunA17Chr3g0139821 or Root_MtrunA17Chr4g0041371 or Root_MtrunA17Chr1g0149721 or Root_MtrunA17Chr7g0267911 or Root_MtrunA17Chr3g0114831 or Root_MtrunA17Chr4g0005811 or Root_MtrunA17Chr4g0041351.
- Root_2-KETOGLUTARATE + Root_L-ASPARTATE ⇌ Root_GLT + Root_OXALACETIC_ACID in the compartment X. aspartate transaminase, encoded by Root_MtrunA17Chr3g0139821 or Root_MtrunA17Chr1g0149721 or Root_MtrunA17Chr7g0267911 or Root_MtrunA17Chr3g0114831 or Root_MtrunA17Chr4g0005811 or Root_MtrunA17Chr4g0041351.
- NoduleI_2-KETOGLUTARATE + NoduleI_L-ASPARTATE ⇌ NoduleI_GLT + NoduleI_OXALACETIC_ACID in the C. aspartate transaminase, encoded by NoduleI_MtrunA17Chr3g0139821 or NoduleI_MtrunA17Chr1g0149721 or NoduleI_MtrunA17Chr7g0267911 or NoduleI_MtrunA17Chr3g0114831 or NoduleI_MtrunA17Chr4g0005811 or NoduleI_MtrunA17Chr4g0041351.
- NoduleI_2-KETOGLUTARATE + NoduleI_L-ASPARTATE ⇌ NoduleI_GLT + NoduleI_OXALACETIC_ACID in the H. aspartate transaminase, encoded by NoduleI_MtrunA17Chr3g0139821 or NoduleI_MtrunA17Chr1g0149721 or NoduleI_MtrunA17Chr7g0267911 or NoduleI_MtrunA17Chr3g0114831 or NoduleI_MtrunA17Chr4g0005811 or NoduleI_MtrunA17Chr8g0382671 or NoduleI_MtrunA17Chr4g0041351.
- NoduleI_2-KETOGLUTARATE + NoduleI_L-ASPARTATE ⇌ NoduleI_OXALACETIC_ACID + NoduleI_GLT in the M. aspartate transaminase, encoded by NoduleI_MtrunA17Chr3g0139821 or NoduleI_MtrunA17Chr4g0041371 or NoduleI_MtrunA17Chr1g0149721 or NoduleI_MtrunA17Chr7g0267911 or NoduleI_MtrunA17Chr3g0114831 or NoduleI_MtrunA17Chr4g0005811 or NoduleI_MtrunA17Chr4g0041351.
- NoduleI_2-KETOGLUTARATE + NoduleI_L-ASPARTATE ⇌ NoduleI_GLT + NoduleI_OXALACETIC_ACID in the compartment X. aspartate transaminase, encoded by NoduleI_MtrunA17Chr3g0139821 or NoduleI_MtrunA17Chr1g0149721 or NoduleI_MtrunA17Chr7g0267911 or NoduleI_MtrunA17Chr3g0114831 or NoduleI_MtrunA17Chr4g0005811 or NoduleI_MtrunA17Chr4g0041351.
- NoduleIId_2-KETOGLUTARATE + NoduleIId_L-ASPARTATE ⇌ NoduleIId_GLT + NoduleIId_OXALACETIC_ACID in the C. aspartate transaminase, encoded by NoduleIId_MtrunA17Chr3g0139821 or NoduleIId_MtrunA17Chr1g0149721 or NoduleIId_MtrunA17Chr7g0267911 or NoduleIId_MtrunA17Chr3g0114831 or NoduleIId_MtrunA17Chr4g0005811 or NoduleIId_MtrunA17Chr4g0041351.
- NoduleIId_2-KETOGLUTARATE + NoduleIId_L-ASPARTATE ⇌ NoduleIId_GLT + NoduleIId_OXALACETIC_ACID in the H. aspartate transaminase, encoded by NoduleIId_MtrunA17Chr3g0139821 or NoduleIId_MtrunA17Chr1g0149721 or NoduleIId_MtrunA17Chr7g0267911 or NoduleIId_MtrunA17Chr3g0114831 or NoduleIId_MtrunA17Chr4g0005811 or NoduleIId_MtrunA17Chr8g0382671 or NoduleIId_MtrunA17Chr4g0041351.
- NoduleIId_2-KETOGLUTARATE + NoduleIId_L-ASPARTATE ⇌ NoduleIId_OXALACETIC_ACID + NoduleIId_GLT in the M. aspartate transaminase, encoded by NoduleIId_MtrunA17Chr3g0139821 or NoduleIId_MtrunA17Chr4g0041371 or NoduleIId_MtrunA17Chr1g0149721 or NoduleIId_MtrunA17Chr7g0267911 or NoduleIId_MtrunA17Chr3g0114831 or NoduleIId_MtrunA17Chr4g0005811 or NoduleIId_MtrunA17Chr4g0041351.
- NoduleIId_2-KETOGLUTARATE + NoduleIId_L-ASPARTATE ⇌ NoduleIId_GLT + NoduleIId_OXALACETIC_ACID in the compartment X. aspartate transaminase, encoded by NoduleIId_MtrunA17Chr3g0139821 or NoduleIId_MtrunA17Chr1g0149721 or NoduleIId_MtrunA17Chr7g0267911 or NoduleIId_MtrunA17Chr3g0114831 or NoduleIId_MtrunA17Chr4g0005811 or NoduleIId_MtrunA17Chr4g0041351.
- NoduleIIp_2-KETOGLUTARATE + NoduleIIp_L-ASPARTATE ⇌ NoduleIIp_GLT + NoduleIIp_OXALACETIC_ACID in the C. aspartate transaminase, encoded by NoduleIIp_MtrunA17Chr3g0139821 or NoduleIIp_MtrunA17Chr1g0149721 or NoduleIIp_MtrunA17Chr7g0267911 or NoduleIIp_MtrunA17Chr3g0114831 or NoduleIIp_MtrunA17Chr4g0005811 or NoduleIIp_MtrunA17Chr4g0041351.
- NoduleIIp_2-KETOGLUTARATE + NoduleIIp_L-ASPARTATE ⇌ NoduleIIp_GLT + NoduleIIp_OXALACETIC_ACID in the H. aspartate transaminase, encoded by NoduleIIp_MtrunA17Chr3g0139821 or NoduleIIp_MtrunA17Chr1g0149721 or NoduleIIp_MtrunA17Chr7g0267911 or NoduleIIp_MtrunA17Chr3g0114831 or NoduleIIp_MtrunA17Chr4g0005811 or NoduleIIp_MtrunA17Chr8g0382671 or NoduleIIp_MtrunA17Chr4g0041351.
- NoduleIIp_2-KETOGLUTARATE + NoduleIIp_L-ASPARTATE ⇌ NoduleIIp_OXALACETIC_ACID + NoduleIIp_GLT in the M. aspartate transaminase, encoded by NoduleIIp_MtrunA17Chr3g0139821 or NoduleIIp_MtrunA17Chr4g0041371 or NoduleIIp_MtrunA17Chr1g0149721 or NoduleIIp_MtrunA17Chr7g0267911 or NoduleIIp_MtrunA17Chr3g0114831 or NoduleIIp_MtrunA17Chr4g0005811 or NoduleIIp_MtrunA17Chr4g0041351.
- NoduleIIp_2-KETOGLUTARATE + NoduleIIp_L-ASPARTATE ⇌ NoduleIIp_GLT + NoduleIIp_OXALACETIC_ACID in the compartment X. aspartate transaminase, encoded by NoduleIIp_MtrunA17Chr3g0139821 or NoduleIIp_MtrunA17Chr1g0149721 or NoduleIIp_MtrunA17Chr7g0267911 or NoduleIIp_MtrunA17Chr3g0114831 or NoduleIIp_MtrunA17Chr4g0005811 or NoduleIIp_MtrunA17Chr4g0041351.
- NoduleIZ_2-KETOGLUTARATE + NoduleIZ_L-ASPARTATE ⇌ NoduleIZ_GLT + NoduleIZ_OXALACETIC_ACID in the C. aspartate transaminase, encoded by NoduleIZ_MtrunA17Chr3g0139821 or NoduleIZ_MtrunA17Chr1g0149721 or NoduleIZ_MtrunA17Chr7g0267911 or NoduleIZ_MtrunA17Chr3g0114831 or NoduleIZ_MtrunA17Chr4g0005811 or NoduleIZ_MtrunA17Chr4g0041351.
- NoduleIZ_2-KETOGLUTARATE + NoduleIZ_L-ASPARTATE ⇌ NoduleIZ_GLT + NoduleIZ_OXALACETIC_ACID in the H. aspartate transaminase, encoded by NoduleIZ_MtrunA17Chr3g0139821 or NoduleIZ_MtrunA17Chr1g0149721 or NoduleIZ_MtrunA17Chr7g0267911 or NoduleIZ_MtrunA17Chr3g0114831 or NoduleIZ_MtrunA17Chr4g0005811 or NoduleIZ_MtrunA17Chr8g0382671 or NoduleIZ_MtrunA17Chr4g0041351.
- NoduleIZ_2-KETOGLUTARATE + NoduleIZ_L-ASPARTATE ⇌ NoduleIZ_OXALACETIC_ACID + NoduleIZ_GLT in the M. aspartate transaminase, encoded by NoduleIZ_MtrunA17Chr3g0139821 or NoduleIZ_MtrunA17Chr4g0041371 or NoduleIZ_MtrunA17Chr1g0149721 or NoduleIZ_MtrunA17Chr7g0267911 or NoduleIZ_MtrunA17Chr3g0114831 or NoduleIZ_MtrunA17Chr4g0005811 or NoduleIZ_MtrunA17Chr4g0041351.
- NoduleIZ_2-KETOGLUTARATE + NoduleIZ_L-ASPARTATE ⇌ NoduleIZ_GLT + NoduleIZ_OXALACETIC_ACID in the compartment X. aspartate transaminase, encoded by NoduleIZ_MtrunA17Chr3g0139821 or NoduleIZ_MtrunA17Chr1g0149721 or NoduleIZ_MtrunA17Chr7g0267911 or NoduleIZ_MtrunA17Chr3g0114831 or NoduleIZ_MtrunA17Chr4g0005811 or NoduleIZ_MtrunA17Chr4g0041351.
- NoduleIII_2-KETOGLUTARATE + NoduleIII_L-ASPARTATE ⇌ NoduleIII_GLT + NoduleIII_OXALACETIC_ACID in the C. aspartate transaminase, encoded by NoduleIII_MtrunA17Chr3g0139821 or NoduleIII_MtrunA17Chr1g0149721 or NoduleIII_MtrunA17Chr7g0267911 or NoduleIII_MtrunA17Chr3g0114831 or NoduleIII_MtrunA17Chr4g0005811 or NoduleIII_MtrunA17Chr4g0041351.
- NoduleIII_2-KETOGLUTARATE + NoduleIII_L-ASPARTATE ⇌ NoduleIII_GLT + NoduleIII_OXALACETIC_ACID in the H. aspartate transaminase, encoded by NoduleIII_MtrunA17Chr3g0139821 or NoduleIII_MtrunA17Chr1g0149721 or NoduleIII_MtrunA17Chr7g0267911 or NoduleIII_MtrunA17Chr3g0114831 or NoduleIII_MtrunA17Chr4g0005811 or NoduleIII_MtrunA17Chr8g0382671 or NoduleIII_MtrunA17Chr4g0041351.
- NoduleIII_2-KETOGLUTARATE + NoduleIII_L-ASPARTATE ⇌ NoduleIII_OXALACETIC_ACID + NoduleIII_GLT in the M. aspartate transaminase, encoded by NoduleIII_MtrunA17Chr3g0139821 or NoduleIII_MtrunA17Chr4g0041371 or NoduleIII_MtrunA17Chr1g0149721 or NoduleIII_MtrunA17Chr7g0267911 or NoduleIII_MtrunA17Chr3g0114831 or NoduleIII_MtrunA17Chr4g0005811 or NoduleIII_MtrunA17Chr4g0041351.
- NoduleIII_2-KETOGLUTARATE + NoduleIII_L-ASPARTATE ⇌ NoduleIII_GLT + NoduleIII_OXALACETIC_ACID in the compartment X. aspartate transaminase, encoded by NoduleIII_MtrunA17Chr3g0139821 or NoduleIII_MtrunA17Chr1g0149721 or NoduleIII_MtrunA17Chr7g0267911 or NoduleIII_MtrunA17Chr3g0114831 or NoduleIII_MtrunA17Chr4g0005811 or NoduleIII_MtrunA17Chr4g0041351.

Genes: Leave_MtrunA17Chr3g0139821, Leave_MtrunA17Chr1g0149721, Leave_MtrunA17Chr7g0267911, Leave_MtrunA17Chr3g0114831, Leave_MtrunA17Chr4g0005811, Leave_MtrunA17Chr4g0041351, Leave_MtrunA17Chr8g0382671, Leave_MtrunA17Chr4g0041371, Root_MtrunA17Chr3g0139821, Root_MtrunA17Chr1g0149721, Root_MtrunA17Chr7g0267911, Root_MtrunA17Chr3g0114831, Root_MtrunA17Chr4g0005811, Root_MtrunA17Chr4g0041351, Root_MtrunA17Chr8g0382671, Root_MtrunA17Chr4g0041371, NoduleI_MtrunA17Chr3g0139821, NoduleI_MtrunA17Chr1g0149721, NoduleI_MtrunA17Chr7g0267911, NoduleI_MtrunA17Chr3g0114831, NoduleI_MtrunA17Chr4g0005811, NoduleI_MtrunA17Chr4g0041351, NoduleI_MtrunA17Chr8g0382671, NoduleI_MtrunA17Chr4g0041371, NoduleIId_MtrunA17Chr3g0139821, NoduleIId_MtrunA17Chr1g0149721, NoduleIId_MtrunA17Chr7g0267911, NoduleIId_MtrunA17Chr3g0114831, NoduleIId_MtrunA17Chr4g0005811, NoduleIId_MtrunA17Chr4g0041351, NoduleIId_MtrunA17Chr8g0382671, NoduleIId_MtrunA17Chr4g0041371, NoduleIIp_MtrunA17Chr3g0139821, NoduleIIp_MtrunA17Chr1g0149721, NoduleIIp_MtrunA17Chr7g0267911, NoduleIIp_MtrunA17Chr3g0114831, NoduleIIp_MtrunA17Chr4g0005811, NoduleIIp_MtrunA17Chr4g0041351, NoduleIIp_MtrunA17Chr8g0382671, NoduleIIp_MtrunA17Chr4g0041371, NoduleIZ_MtrunA17Chr3g0139821, NoduleIZ_MtrunA17Chr1g0149721, NoduleIZ_MtrunA17Chr7g0267911, NoduleIZ_MtrunA17Chr3g0114831, NoduleIZ_MtrunA17Chr4g0005811, NoduleIZ_MtrunA17Chr4g0041351, NoduleIZ_MtrunA17Chr8g0382671, NoduleIZ_MtrunA17Chr4g0041371, NoduleIII_MtrunA17Chr3g0139821, NoduleIII_MtrunA17Chr1g0149721, NoduleIII_MtrunA17Chr7g0267911, NoduleIII_MtrunA17Chr3g0114831, NoduleIII_MtrunA17Chr4g0005811, NoduleIII_MtrunA17Chr4g0041351, NoduleIII_MtrunA17Chr8g0382671, NoduleIII_MtrunA17Chr4g0041371